Lactobacillus casei M36 (Tjmoutinho/Lactobacillus): Histidine metabolism
Organism: Lacticaseibacillus casei M36
15 reactions and 15 genes.
The model file names no subsystems; reactions are grouped by the subsystem or pathway that their identifiers have in BiGG, VMH, KEGG or MetaCyc, so a group may be only a fragment of its pathway.

reaction | equation | compartment | EC | gene rule | PMID
5-Amino-2-oxopentanoate:2-oxoglutarate aminotransferase | 2-Oxoglutarate + L-histidinol-phosphate <=> L-Glutamate + imidazole acetol-phosphate | cytosol | 2.6.1.9 | 1051657_._3_._peg_._1721 or 1051657_._3_._peg_._1732 | -
N-Formyl-L-glutamate amidohydrolase | H2O + N-Formyl-L-glutamate <=> L-Glutamate + Formate | cytosol | 3.5.1.68 | 1051657_._3_._peg_._1856 | -
N-Formimino-L-glutamate formiminohydrolase | L-Glutamate + Formamide => H2O + N-Formimino-L-glutamate | cytosol | 3.5.3.8 | 1051657_._3_._peg_._2060 | -
5-Formiminotetrahydrofolate:L-glutamate N-formiminotransferase | L-Glutamate + 5-Formiminotetrahydrofolate <=> Tetrahydrofolate + N-Formimino-L-glutamate | cytosol | 2.1.2.5 | 1051657_._3_._peg_._1933 | -
N-Formyl-L-aspartate amidohydrolase | H2O + N-Formyl-L-aspartate <=> L-Aspartate + Formate | cytosol | 3.5.1.15, 3.5.1.8 | 1051657_._3_._peg_._3022 | -
1-(5-phospho-D-ribosyl)-ATP:diphosphate phospho-alpha-D-ribosyl-transferase | ATP + PRPP => PPi + H+ + Phosphoribosyl-ATP | cytosol | 2.4.2.17 | 1051657_._3_._peg_._1730 | -
Phosphoribosyl-ATP pyrophosphohydrolase | H2O + Phosphoribosyl-ATP => PPi + 2 H+ + Phosphoribosyl-AMP | cytosol | 3.6.1.31 | 1051657_._3_._peg_._1722 and 1051657_._3_._peg_._1723 | -
1-(5-phospho-D-ribosyl)-AMP 1,6-hydrolase | H2O + Phosphoribosyl-AMP <=> phosphoribosylformiminoaicar-phosphate | cytosol | 3.5.4.19 | 1051657_._3_._peg_._1722 and 1051657_._3_._peg_._1723 | -
N-(5'-Phospho-D-ribosylformimino)-5-amino-1- (5''-phospho-D-ribosyl)-4-imidazolecarboxamide ketol-isomerase | H+ + phosphoribosylformiminoaicar-phosphate <=> phosphoribulosylformimino-AICAR-phosphate | cytosol | 5.3.1.16 | 1051657_._3_._peg_._1725 | -
Imidazole-glycerol-3-phosphate synthase | L-Glutamine + phosphoribulosylformimino-AICAR-phosphate => L-Glutamate + 2 H+ + D-erythro-imidazol-glycerol-phosphate + AICAR | cytosol | 2.4.2.-, 4.1.3.-, 4.3.2.10 | 1051657_._3_._peg_._1724 | -
D-erythro-1-(Imidazol-4-yl)glycerol 3-phosphate hydro-lyase | D-erythro-imidazol-glycerol-phosphate => H2O + imidazole acetol-phosphate | cytosol | 4.2.1.19 | 1051657_._3_._peg_._1727 | -
L-Histidinol-phosphate phosphohydrolase | H2O + L-histidinol-phosphate => Phosphate + L-Histidinol | cytosol | 3.1.3.15 | 1051657_._3_._peg_._1474 | -
L-Histidinol:NAD+ oxidoreductase | NAD + L-Histidinol <=> NADH + H+ + L-Histidinal | cytosol | 1.1.1.23 | 1051657_._3_._peg_._1728 or 1051657_._3_._peg_._1728 | -
L-Histidinal:NAD+ oxidoreductase | H2O + NAD + L-Histidinal => NADH + 2 H+ + L-Histidine | cytosol | 1.1.1.23 | 1051657_._3_._peg_._1728 or 1051657_._3_._peg_._1728 | -
beta-Alanyl-N(pai)-methyl-L-histidine hydrolase | H2O + Anserine <=> beta-Alanine + 1-Methylhistidine | cytosol | 3.4.13.20, 3.4.13.5 | 1051657_._3_._peg_._926 | -